One subsystem of SRR9220408.asm1 (Gibbons-Lab/2021_microbiome_course_data), a genome-scale metabolic model of an organism or community that the file does not name: 34 reactions and 4 genes.
The model file names no subsystems; reactions are grouped by the subsystem or pathway that their identifiers have in BiGG, VMH, KEGG or MetaCyc, so a group may be only a fragment of its pathway.

- Acetyl-CoA + Hexanoyl-CoA (n-C6:0CoA) ⇌ 3-Oxooctanoyl-CoA + CoA in the cytosol. Acetyl-CoA C-acyltransferase (hexanoyl-CoA) (r) (EC 2.3.1.9), no gene assigned.
- 3-Oxooctanoyl-CoA + H+ + NADH ⇌ (S)-3-Hydroxyoctanoyl-CoA + NAD+ in the cytosol. 3-hydroxyacyl-CoA dehydrogenase (3-oxooctanoyl-CoA) (EC 1.1.1.211, 1.1.1.35), encoded by k141_23_72.
- (S)-3-Hydroxyoctanoyl-CoA ⇌ H2O + Trans-Oct-2-enoyl-CoA in the cytosol. 3-hydroxyacyl-CoA dehydratase (3-hydroxyoctanoyl-CoA) (EC 4.2.1.17, 4.2.1.74), encoded by k141_23_72.
- FAD + Octanoyl-CoA (n-C8:0CoA) ⇌ FADH2 + Trans-Oct-2-enoyl-CoA in the cytosol. Acyl-CoA dehydrogenase (octanoyl-CoA) (EC 1.3.3.6, 1.3.8.7, 1.3.8.8, 1.3.99.-, 1.3.99.3), no gene assigned.
- (S)-3-Hydroxyoctanoyl-CoA + NAD+ → 3-Oxooctanoyl-CoA + H+ + NADH in the cytosol. 3-hydroxyacyl-CoA dehydrogenase (3-oxooctanoyl-CoA) (EC 1.1.1.211, 1.1.1.35), encoded by k141_23_72.
- Acetyl-CoA + ATP + Bicarbonate → ADP + H+ + Malonyl CoA + Phosphate in the cytosol. Acetyl-CoA carboxylase (EC 6.4.1.2), encoded by k141_12_12 or k141_12_13 or (k141_12_12 and k141_12_13).
- Acyl carrier protein + Malonyl CoA ⇌ CoA + Malonyl-[acyl-carrier protein] in the cytosol. Malonyl-CoA-ACP transacylase (EC 2.3.1.-, 2.3.1.0, 2.3.1.39, 2.3.1.85, 2.3.1.86), encoded by k141_12_11.
- Decanoyl-CoA (n-C10:0CoA) + FAD ⇌ Trans-Dec-2-enoyl-CoA + FADH2 in the cytosol. Acyl-CoA dehydrogenase (decanoyl-CoA) (EC 1.3.99.3), no gene assigned.
- (S)-3-Hydroxydecanoyl-CoA ⇌ Trans-Dec-2-enoyl-CoA + H2O in the cytosol. 3-hydroxyacyl-CoA dehydratase (3-hydroxydecanoyl-CoA) (EC 4.2.1.17, 4.2.1.74), encoded by k141_23_72.
- Tetradecenoyl-CoA (n-C14:1CoA) ⇌ Trans-Tetradec-2-enoyl-CoA in the cytosol. 3-cis-2-trans-enoyl-CoA isomerase (EC 5.3.3.8), encoded by k141_23_72.
- (S)-3-Hydroxytetradecanoyl-CoA ⇌ H2O + Trans-Tetradec-2-enoyl-CoA in the cytosol. 3-hydroxyacyl-CoA dehydratase (3-hydroxytetradecanoyl-CoA) (EC 4.2.1.17, 4.2.1.74), encoded by k141_23_72.
- Hexadecenoyl-CoA (n-C16:1CoA) ⇌ Trans-Hexadec-2-enoyl-CoA in the cytosol. 3-cis-2-trans-enoyl-CoA isomerase (EC 5.3.3.8), encoded by k141_23_72.
- (S)-3-Hydroxyhexadecanoyl-CoA ⇌ H2O + Trans-Hexadec-2-enoyl-CoA in the cytosol. 3-hydroxyacyl-CoA dehydratase (3-hydroxyhexadecanoyl-CoA) (EC 4.2.1.17, 4.2.1.74), encoded by k141_23_72.
- Octadecenoyl-CoA (n-C18:1CoA) ⇌ Trans-Octadec-2-enoyl-CoA in the cytosol. 3-cis-2-trans-enoyl-CoA isomerase (EC 5.3.3.8), encoded by k141_23_72.
- (S)-3-Hydroxyoctadecanoyl-CoA ⇌ H2O + Trans-Octadec-2-enoyl-CoA in the cytosol. 3-hydroxyacyl-CoA dehydratase (3-hydroxyoctadecanoyl-CoA) (EC 4.2.1.134, 4.2.1.17), encoded by k141_23_72.
- 3-Ocopentanoyl-CoA + H+ + NADH ⇌ 3-Hydroxypentoyl-CoA + NAD+ in the cytosol. 3-hydroxyacyl-CoA dehydrogenase (3-hydroxyacyl-CoA dehydrogenase (3-oxovaleryl-CoA)), encoded by k141_23_72.
- 3-Hydroxypentoyl-CoA ⇌ H2O + Pent-2-enoyl-CoA in the cytosol. 3-hydroxyacyl-CoA dehydratase (3-hydroxypentanoyl-CoA), encoded by k141_23_72.
- (S)-3-Hydroxybutanoyl-CoA ⇌ Crotonoyl-CoA + H2O in the cytosol. 3-hydroxyacyl-CoA dehydratase (3-hydroxybutanoyl-CoA) (EC 4.2.1.150, 4.2.1.17, 4.2.1.55), encoded by k141_23_72.
- (S)-3-Hydroxyhexanoyl-CoA ⇌ H2O + Trans-Hex-2-enoyl-CoA in the cytosol. 3-hydroxyacyl-CoA dehydratase (3-hydroxyhexanoyl-CoA) (EC 4.2.1.17, 4.2.1.74), encoded by k141_23_72.
- (S)-3-Hydroxydodecanoyl-CoA ⇌ Trans-Dodec-2-enoyl-CoA + H2O in the cytosol. 3-hydroxyacyl-CoA dehydratase (3-hydroxydodecanoyl-CoA) (EC 4.2.1.17, 4.2.1.74), encoded by k141_23_72.
- Acetoacetyl-CoA + H+ + NADH ⇌ (S)-3-Hydroxybutanoyl-CoA + NAD+ in the cytosol. 3-hydroxyacyl-CoA dehydrogenase (acetoacetyl-CoA) (EC 1.1.1.35), encoded by k141_23_72.
- (S)-3-Hydroxybutanoyl-CoA + NAD+ → Acetoacetyl-CoA + H+ + NADH in the cytosol. 3-hydroxyacyl-CoA dehydrogenase (acetoacetyl-CoA) (EC 1.1.1.35), encoded by k141_23_72.
- 3-Oxohexanoyl-CoA + H+ + NADH ⇌ (S)-3-Hydroxyhexanoyl-CoA + NAD+ in the cytosol. 3-hydroxyacyl-CoA dehydrogenase (3-oxohexanoyl-CoA) (EC 1.1.1.211, 1.1.1.35), encoded by k141_23_72.
- (S)-3-Hydroxyhexanoyl-CoA + NAD+ → 3-Oxohexanoyl-CoA + H+ + NADH in the cytosol. 3-hydroxyacyl-CoA dehydrogenase (3-oxohexanoyl-CoA) (EC 1.1.1.211, 1.1.1.35), encoded by k141_23_72.
- 3-Oxodecanoyl-CoA + H+ + NADH ⇌ (S)-3-Hydroxydecanoyl-CoA + NAD+ in the cytosol. 3-hydroxyacyl-CoA dehydrogenase (3-oxodecanoyl-CoA) (EC 1.1.1.211, 1.1.1.35), encoded by k141_23_72.
- (S)-3-Hydroxydecanoyl-CoA + NAD+ → 3-Oxodecanoyl-CoA + H+ + NADH in the cytosol. 3-hydroxyacyl-CoA dehydrogenase (3-oxodecanoyl-CoA) (EC 1.1.1.211, 1.1.1.35), encoded by k141_23_72.
- 3-Oxododecanoyl-CoA + H+ + NADH ⇌ (S)-3-Hydroxydodecanoyl-CoA + NAD+ in the cytosol. 3-hydroxyacyl-CoA dehydrogenase (3-oxododecanoyl-CoA) (EC 1.1.1.211, 1.1.1.35), encoded by k141_23_72.
- (S)-3-Hydroxydodecanoyl-CoA + NAD+ → 3-Oxododecanoyl-CoA + H+ + NADH in the cytosol. 3-hydroxyacyl-CoA dehydrogenase (3-oxododecanoyl-CoA) (EC 1.1.1.211, 1.1.1.35), encoded by k141_23_72.
- 3-Oxotetradecanoyl-CoA + H+ + NADH ⇌ (S)-3-Hydroxytetradecanoyl-CoA + NAD+ in the cytosol. 3-hydroxyacyl-CoA dehydrogenase (3-oxotetradecanoyl-CoA) (EC 1.1.1.211, 1.1.1.35), encoded by k141_23_72.
- (S)-3-Hydroxytetradecanoyl-CoA + NAD+ → 3-Oxotetradecanoyl-CoA + H+ + NADH in the cytosol. 3-hydroxyacyl-CoA dehydrogenase (3-oxotetradecanoyl-CoA) (EC 1.1.1.211, 1.1.1.35), encoded by k141_23_72.
- 3-Oxohexadecanoyl-CoA + H+ + NADH ⇌ (S)-3-Hydroxyhexadecanoyl-CoA + NAD+ in the cytosol. 3-hydroxyacyl-CoA dehydrogenase (3-oxohexadecanoyl-CoA) (EC 1.1.1.211, 1.1.1.35), encoded by k141_23_72.
- (S)-3-Hydroxyhexadecanoyl-CoA + NAD+ → 3-Oxohexadecanoyl-CoA + H+ + NADH in the cytosol. 3-hydroxyacyl-CoA dehydrogenase (3-oxohexadecanoyl-CoA) (EC 1.1.1.211, 1.1.1.35), encoded by k141_23_72.
- 3-Oxooctadecanoyl-CoA + H+ + NADH ⇌ (S)-3-Hydroxyoctadecanoyl-CoA + NAD+ in the cytosol. 3-hydroxyacyl-CoA dehydrogenase (3-oxooctadecanoyl-CoA), peroxisomal (EC 1.1.1.35), encoded by k141_23_72.
- (S)-3-Hydroxyoctadecanoyl-CoA + NAD+ → 3-Oxooctadecanoyl-CoA + H+ + NADH in the cytosol. 3-hydroxyacyl-CoA dehydrogenase (3-oxooctadecanoyl-CoA) (EC 1.1.1.35), encoded by k141_23_72.

Subsystem: Membrane Lipid Metabolism